One subsystem of KBase model GCF_000010145.1, a genome-scale metabolic model of Limosilactobacillus fermentum IFO 3956: 5 reactions and 3 genes.
The model file names no subsystems; reactions are grouped by the subsystem or pathway that their identifiers have in BiGG, VMH, KEGG or MetaCyc, so a group may be only a fragment of its pathway.

reaction | equation | compartment | EC | gene rule | PMID
3-Isopropylmalate hydro-lyase | 3-Isopropylmalate ⇌ H2O + 2-Isopropylmaleate | cytosol | 4.2.1.33 | LAF_RS05580 or LAF_RS05585 or (LAF_RS05585 and LAF_RS05580) | -
2-Isopropylmalate hydro-lyase | 2-Isopropylmalate ⇌ H2O + 2-Isopropylmaleate | cytosol | 4.2.1.33 | LAF_RS05580 or LAF_RS05585 or (LAF_RS05585 and LAF_RS05580) | -
3-Isopropylmalate:NAD+ oxidoreductase | NAD + 3-Isopropylmalate ⇌ NADH + H+ + 2-isopropyl-3-oxosuccinate | cytosol | 1.1.1.85 | LAF_RS05590 | -
acetyl-CoA:3-methyl-2-oxobutanoate C-acetyltransferase (thioester-hydrolysing, carboxymethyl-forming) | H2O + Acetyl-CoA + 3-Methyl-2-oxobutanoate → CoA + H+ + 2-Isopropylmalate | cytosol | 2.3.3.13, 4.1.3.12 | - | -
(R)-2,3-Dihydroxy-3-methylpentanoate hydro-lyase | 2,3-Dihydroxy-3-methylvalerate → H2O + 3MOP | cytosol | 4.2.1.9 | - | -

Genes: LAF_RS05580, LAF_RS05585, LAF_RS05590

Subsystem: Valine, leucine and isoleucine biosynthesis